A KEGG organism pathway
Organism: Mycoplasmoides gallisepticum R(high) (Prokaryotes > Bacteria > Mycoplasmatota > Mycoplasmoides)
Genes are placed on KEGG's reference pathway by orthology. The organism may not use every step.

[Reactions]
Indole-3-acetaldehyde => Indole-3-acetate. Indole-3-acetaldehyde + NAD+ + H2O <=> Indole-3-acetate + NADH + H+ (R02678, EC 1.2.1.3). Catalysed by aldehyde dehydrogenase (NAD+): MGAH_0590.
2-Oxoadipate => Glutaryl-CoA. 2-Oxoadipate + CoA + NAD+ <=> Glutaryl-CoA + CO2 + NADH + H+ (R01933, EC 1.2.1.-). Catalysed by dihydrolipoyl dehydrogenase: lpd (MGAH_0161).
5-Hydroxyindoleacetaldehyde => 5-Hydroxyindoleacetate. 5-Hydroxyindoleacetaldehyde + NAD+ + H2O <=> 5-Hydroxyindoleacetate + H+ + NADH (R04903, EC 1.2.1.3). Catalysed by aldehyde dehydrogenase (NAD+): MGAH_0590.

This pathway is Tryptophan metabolism - Mycoplasmoides gallisepticum R(high).
KEGG pathway mgh00380
Class: Metabolism > Amino acid metabolism
